One subsystem of bin_7_acI-B2 (celawson87/reverseEcology), a genome-scale metabolic model of an organism or community that the file does not name: 25 reactions and 13 genes.
The model file names no subsystems; reactions are grouped by the subsystem or pathway that their identifiers have in BiGG, VMH, KEGG or MetaCyc, so a group may be only a fragment of its pathway.

reaction | equation | compartment | EC | gene rule | PMID
Hexadecanoyl-[acyl-carrier protein]:malonyl-CoA | NADH + H+ + (2E)-Hexadecenoyl-[acp] → NAD + hexadecanoyl-acp | cytosol | 1.3.1.9, 2.3.1.86 | bin_7_acI-B2_CDS_3679 | -
hexadecanoyl-ACP:[acyl-carrier-protein] transferase | CoA + hexadecanoyl-acp ⇌ Palmitoyl-CoA + ACP | cytosol | - | bin_7_acI-B2_CDS_1784 or bin_7_acI-B2_CDS_3842 | -
malonyl-ACP:[acyl-carrier-protein] transferase | Malonyl-CoA + ACP ⇌ CoA + Malonyl-acyl-carrierprotein- | cytosol | 2.3.1.39, 2.3.1.85, 2.3.1.86 | bin_7_acI-B2_CDS_1784 or bin_7_acI-B2_CDS_3842 | -
butyryl-[acyl-carrier protein]:malonyl-[acyl-carrier-protein] | H+ + Butyryl-ACP + Malonyl-acyl-carrierprotein- → CO2 + 3-Oxohexanoyl-[acp] + ACP | cytosol | 2.3.1.179, 2.3.1.180, 2.3.1.41 | bin_7_acI-B2_CDS_3844 and unknown gene | -
(3R)-3-Hydroxyhexanoyl-[acyl-carrier-protein]:NADP+ oxidoreductase | NADP + D-3-Hydroxyhexanoyl-[acp] ⇌ NADPH + H+ + 3-Oxohexanoyl-[acp] | cytosol | 1.1.1.100, 2.3.1.85, 2.3.1.86 | bin_7_acI-B2_CDS_2575 or bin_7_acI-B2_CDS_2414 or bin_7_acI-B2_CDS_3094 or bin_7_acI-B2_CDS_3678 or bin_7_acI-B2_CDS_3742 or bin_7_acI-B2_CDS_2513 | -
acetyl-CoA:[acyl-carrier-protein] S-acetyltransferase | Acetyl-CoA + ACP ⇌ CoA + Acetyl-ACP | cytosol | 2.3.1.179, 2.3.1.180, 2.3.1.38 | bin_7_acI-B2_CDS_3844 and unknown gene | -
Acyl-[acyl-carrier-protein]:malonyl-[acyl-carrier-protein] | H+ + Malonyl-acyl-carrierprotein- + Acetyl-ACP → CO2 + Acetoacetyl-ACP + ACP | cytosol | 2.3.1.179, 2.3.1.180, 2.3.1.41 | bin_7_acI-B2_CDS_3844 and unknown gene | -
(3R)-3-Hydroxybutanoyl-[acyl-carrier protein]:NADP+ oxidoreductase | NADP + (R)-3-Hydroxybutanoyl-[acyl-carrier protein] ⇌ NADPH + H+ + Acetoacetyl-ACP | cytosol | 1.1.1.100, 2.3.1.85, 2.3.1.86 | bin_7_acI-B2_CDS_2575 or bin_7_acI-B2_CDS_2414 or bin_7_acI-B2_CDS_3094 or bin_7_acI-B2_CDS_3678 or bin_7_acI-B2_CDS_3742 or bin_7_acI-B2_CDS_2513 | -
hexanoyl-[acyl-carrier protein]:malonyl-[acyl-carrier-protein] | H+ + Hexanoyl-ACP + Malonyl-acyl-carrierprotein- → CO2 + 3-oxooctanoyl-acp + ACP | cytosol | 2.3.1.179, 2.3.1.180, 2.3.1.41 | bin_7_acI-B2_CDS_3844 and unknown gene | -
(3R)-3-Hydroxyoctanoyl-[acyl-carrier-protein]:NADP+ oxidoreductase | NADP + (R)-3-Hydroxyoctanoyl-[acyl-carrier protein] ⇌ NADPH + H+ + 3-oxooctanoyl-acp | cytosol | 1.1.1.100, 2.3.1.85, 2.3.1.86 | bin_7_acI-B2_CDS_2575 or bin_7_acI-B2_CDS_2414 or bin_7_acI-B2_CDS_3094 or bin_7_acI-B2_CDS_3678 or bin_7_acI-B2_CDS_3742 or bin_7_acI-B2_CDS_2513 | -
dodecanoyl-[acyl-carrier-protein]:malonyl-[acyl-carrier-protein] | H+ + Dodecanoyl-ACP + Malonyl-acyl-carrierprotein- → CO2 + 3-oxotetradecanoyl-acp + ACP | cytosol | 2.3.1.179, 2.3.1.180, 2.3.1.41 | bin_7_acI-B2_CDS_3844 and unknown gene | -
(3R)-3-Hydroxytetradecanoyl-[acyl-carrier-protein]:NADP+ | NADP + HMA ⇌ NADPH + H+ + 3-oxotetradecanoyl-acp | cytosol | 1.1.1.100, 2.3.1.85, 2.3.1.86 | bin_7_acI-B2_CDS_2575 or bin_7_acI-B2_CDS_2414 or bin_7_acI-B2_CDS_3094 or bin_7_acI-B2_CDS_3678 or bin_7_acI-B2_CDS_3742 or bin_7_acI-B2_CDS_2513 | -
Decanoyl-[acyl-carrier protein]:malonyl-[acyl-carrier-protein] | H+ + Decanoyl-ACP + Malonyl-acyl-carrierprotein- → CO2 + 3-oxododecanoyl-acp + ACP | cytosol | 2.3.1.179, 2.3.1.180, 2.3.1.41 | bin_7_acI-B2_CDS_3844 and unknown gene | -
(3R)-3-Hydroxydodecanoyl-[acyl-carrier-protein]:NADP+ oxidoreductase | NADP + D-3-Hydroxydodecanoyl-[acp] ⇌ NADPH + H+ + 3-oxododecanoyl-acp | cytosol | 1.1.1.100, 2.3.1.85, 2.3.1.86 | bin_7_acI-B2_CDS_2575 or bin_7_acI-B2_CDS_2414 or bin_7_acI-B2_CDS_3094 or bin_7_acI-B2_CDS_3678 or bin_7_acI-B2_CDS_3742 or bin_7_acI-B2_CDS_2513 | -
Tetradecanoyl-[acyl-carrier protein]:malonyl-[acyl-carrier-protein] | H+ + Myristoyl-ACP + Malonyl-acyl-carrierprotein- → CO2 + 3-oxohexadecanoyl-acp + ACP | cytosol | 2.3.1.179, 2.3.1.180, 2.3.1.41 | bin_7_acI-B2_CDS_3844 and unknown gene | -
(3R)-3-Hydroxypalmitoyl-[acyl-carrier-protein]:NADP+ oxidoreductase | NADP + R-3-hydroxypalmitoyl-acyl-carrierprotein- ⇌ NADPH + H+ + 3-oxohexadecanoyl-acp | cytosol | 1.1.1.100, 2.3.1.85, 2.3.1.86 | bin_7_acI-B2_CDS_2575 or bin_7_acI-B2_CDS_2414 or bin_7_acI-B2_CDS_3094 or bin_7_acI-B2_CDS_3678 or bin_7_acI-B2_CDS_3742 or bin_7_acI-B2_CDS_2513 | -
Octanoyl-[acyl-carrier protein]:malonyl-[acyl-carrier-protein] | H+ + Octanoyl-ACP + Malonyl-acyl-carrierprotein- → CO2 + 3-oxodecanoyl-acp + ACP | cytosol | 2.3.1.179, 2.3.1.180, 2.3.1.41 | bin_7_acI-B2_CDS_3844 and unknown gene | -
(3R)-3-Hydroxydecanoyl-[acyl-carrier-protein]:NADP+ oxidoreductase | NADP + (R)-3-Hydroxydecanoyl-[acyl-carrier protein] ⇌ NADPH + H+ + 3-oxodecanoyl-acp | cytosol | 1.1.1.100, 2.3.1.85, 2.3.1.86 | bin_7_acI-B2_CDS_2575 or bin_7_acI-B2_CDS_2414 or bin_7_acI-B2_CDS_3094 or bin_7_acI-B2_CDS_3678 or bin_7_acI-B2_CDS_3742 or bin_7_acI-B2_CDS_2513 | -
Dodecanoyl-[acyl-carrier protein]:malonyl-CoA | NADH + H+ + (2E)-Dodecenoyl-[acp] → NAD + Dodecanoyl-ACP | cytosol | 1.3.1.9, 2.3.1.86 | bin_7_acI-B2_CDS_3679 | -
Butyryl-[acyl-carrier protein]:malonyl-CoA | NADH + H+ + But-2-enoyl-[acyl-carrier protein] → NAD + Butyryl-ACP | cytosol | 1.3.1.9, 2.3.1.86 | bin_7_acI-B2_CDS_3679 | -
Octanoyl-[acyl-carrier protein]:malonyl-CoA | NADH + H+ + (2E)-Octenoyl-[acp] → NAD + Octanoyl-ACP | cytosol | 1.3.1.9, 2.3.1.86 | bin_7_acI-B2_CDS_3679 | -
Tetradecanoyl-[acyl-carrier protein]:malonyl-CoA | NADH + H+ + (2E)-Tetradecenoyl-[acp] → NAD + Myristoyl-ACP | cytosol | 1.3.1.9, 2.3.1.86 | bin_7_acI-B2_CDS_3679 | -
Hexanoyl-[acyl-carrier protein]:malonyl-CoA | NADH + H+ + (2E)-Hexenoyl-[acp] → NAD + Hexanoyl-ACP | cytosol | 1.3.1.9, 2.3.1.86 | bin_7_acI-B2_CDS_3679 | -
Palmitate:CoA ligase (AMP-forming) | ATP + CoA + H+ + Palmitate → PPi + AMP + Palmitoyl-CoA | cytosol | 6.2.1.3 | bin_7_acI-B2_CDS_3478 or bin_7_acI-B2_CDS_2259 or bin_7_acI-B2_CDS_2379 | -
Decanoyl-[acyl-carrier protein]:malonyl-CoA | NADH + H+ + (2E)-Decenoyl-[acp] → NAD + Decanoyl-ACP | cytosol | 1.3.1.9, 2.3.1.86 | bin_7_acI-B2_CDS_3679 | -

Genes: bin_7_acI-B2_CDS_3679, bin_7_acI-B2_CDS_2575, bin_7_acI-B2_CDS_2414, bin_7_acI-B2_CDS_3094, bin_7_acI-B2_CDS_3678, bin_7_acI-B2_CDS_3742, bin_7_acI-B2_CDS_2513, bin_7_acI-B2_CDS_3844, bin_7_acI-B2_CDS_1784, bin_7_acI-B2_CDS_3842, bin_7_acI-B2_CDS_3478, bin_7_acI-B2_CDS_2259, bin_7_acI-B2_CDS_2379

Subsystem: Fatty acid biosynthesis